One subsystem of 1759399.3 (emmamglass/Bacterial_Pathogens_GENRE_Database), a genome-scale metabolic model of Streptococcus sp. A12: 25 reactions and 24 genes.
The model file names no subsystems; reactions are grouped by the subsystem or pathway that their identifiers have in BiGG, VMH, KEGG or MetaCyc, so a group may be only a fragment of its pathway.
Gene identifiers with a prefix, such as stra:ATM98_06810, appear to be sequence matches in KEGG and can belong to other species.

- L-Serine <=> Dehydroalanine + H2O in the cytosol. L-Serine hydro-lyase (deaminating) (EC 4.3.1.17), encoded by stra:ATM98_06810 or stra:ATM98_06815.
- Succinyl-CoA + L-Homoserine => O-Succinyl-L-homoserine + CoA in the cytosol. Homoserine O-Succinyltransferase (EC 2.3.1.46), encoded by stra:ATM98_01745.
- H2O + O-Succinyl-L-homoserine => NH3 + Succinate + H+ + 2-Oxobutyrate in the cytosol. METBALT-RXN (EC 2.5.1.48, 4.3.1.-), encoded by stra:ATM98_04490.
- L-Cysteine + O-Succinyl-L-homoserine => Succinate + H+ + (2R)-2-azaniumyl-4-{[(2R)-2-azaniumyl-2-carboxylatoethyl]sulfanyl}butanoate in the cytosol. O-Succinylhomoserine (Thiol)-Lyase (EC 2.5.1.48, 4.2.99.9), encoded by stra:ATM98_04490.
- (2R)-2-azaniumyl-4-{[(2R)-2-azaniumyl-2-carboxylatoethyl]sulfanyl}butanoate + H2O => NH3 + Pyruvate + Homocysteine in the cytosol. Beta-cystathionase (EC 4.4.1.8), encoded by stra:ATM98_04485.
- L-Cystine + H2O <=> Thiocysteine + NH3 + Pyruvate in the cytosol. L-Cystine L-Cysteine-Lyase (Deaminating) (EC 4.4.1.1, 4.4.1.8), encoded by stra:ATM98_04485.
- Sulfite + Mercaptopyruvate <=> Pyruvate + H2S2O3 in the cytosol. 3-Mercaptopyruvate:cyanide sulfurtransferase (EC 2.8.1.2), encoded by frc:KX01_414.
- Homocysteine + 5-Methyltetrahydropteroyltri-L-glutamate => L-Methionine + Tetrahydropteroyltri-L-glutamate in the cytosol. 5-Methyltetrahydropteroyltriglutamate---Homocysteine S-Methyltransferase (EC 2.1.1.14), encoded by stra:ATM98_05205.
- 5-Methyltetrahydrofolate + Homocysteine <=> L-Methionine + Tetrahydrofolate in the cytosol. 5-Methyltetrahydrofolate:L-homocysteine S-methyltransferase (EC 2.1.1.13), encoded by daa:AKL17_2636.
- H2O + L-Methionine + trdox <=> L-Methionine S-oxide + trdrd in the cytosol. L-methionine:oxidized-thioredoxin S-oxidoreductase (EC 1.8.4.13, 1.8.4.14), encoded by stra:ATM98_01535.
- H2O + ATP + L-Methionine => Phosphate + PPi + S-Adenosyl-L-methionine + H+ in the cytosol. Methionine Adenosyltransferase (EC 2.5.1.6), encoded by stra:ATM98_03310.
- DNA cytosine + S-Adenosyl-L-methionine <=> DNA 5-methylcytosine + S-Adenosyl-homocysteine + H+ in the cytosol. DNA (cytosine-5-)-methyltransferase (EC 2.1.1.37), encoded by dsw:QR90_05065 or stra:ATM98_05460 or stra:ATM98_00255 or mvz:myaer102_32000 or stra:ATM98_05445.
- H2O + S-Adenosyl-homocysteine <=> S-Ribosylhomocysteine + Adenine in the cytosol. S-Adenosyl-L-homocysteine homocysteinylribohydrolase (EC 3.2.2.9), encoded by bbe:BBR47_41630 or stra:ATM98_00785.
- 5-Methylthioadenosine + H2O <=> 5-Methylthio-D-ribose + Adenine in the cytosol. 5'-methylthioadenosine nucleosidase (EC 3.2.2.16, 3.2.2.9), encoded by bbe:BBR47_41630 or stra:ATM98_00785.
- S-Ribosylhomocysteine => N-(3-Oxododecanoyl)homoserine lactone + Homocysteine in the cytosol. S-(5-deoxy-D-ribos-5-yl)-L-homocysteine homocysteine-lyase[(4S)-4,5-dihydroxypentan-2,3-dione-forming] (EC 4.4.1.21), encoded by sig:N596_09630.
- S-Adenosyl-homocysteine + H2O <=> Homocysteine + Adenosine in the cytosol. S-Adenosyl-L-homocysteine hydrolase (EC 3.3.1.1), no gene assigned.
- 4-methylthio 2-oxobutyrate + L-Glutamate <=> 2-Oxoglutarate + L-Methionine in the cytosol. 2-keto-4-methylthiobutyrate transamination (EC 2.6.1.5, 2.6.1.57), encoded by mdv:C5Q96_00430.
- Acetyl-CoA + L-Homoserine => CoA + O-Acetyl-L-homoserine in the cytosol. Acetyl-CoA:L-homoserine O-acetyltransferase (EC 2.3.1.31), encoded by stra:ATM98_01745.
- H2S + O-Acetyl-L-homoserine => Acetate + Homocysteine in the cytosol. O-Acetyl-L-Homoserine:Hydrogen Sulfide S-(3-Amino-3-Carboxypropyl)Transferase (EC 2.5.1.49, 4.2.99.10), encoded by mgy:MGMSRv2__0393.
- L-Cysteine + O-Acetyl-L-homoserine => Acetate + H+ + Cystathionine in the cytosol. O-Acetyl-L-Homoserine Succinate-Lyase (Adding Cysteine) (EC 2.5.1.48), encoded by stra:ATM98_04490.
- 3-Mercaptolactate + NAD <=> Mercaptopyruvate + NADH + H+ in the cytosol. 3-Mercaptolactate:NAD+ oxidoreductase (EC 1.1.1.27), encoded by stra:ATM98_02230.
- Acetyl-CoA + L-Serine <=> CoA + O-Acetyl-L-serine in the cytosol. Serine Acetyltransferase (EC 2.3.1.30), encoded by stra:ATM98_05720 or mpl:Mpal_1220.
- H2S + O-Acetyl-L-serine => Acetate + L-Cysteine in the cytosol. Cysteine Synthase (EC 2.5.1.47, 2.5.1.65), encoded by stra:ATM98_00085.
- H2O + L-Cysteine => NH3 + Pyruvate + H+ + H2S in the cytosol. L-Cysteine Hydrogen-Sulfide-Lyase (Deaminating; Pyruvate-Forming) (EC 4.1.99.1, 4.4.1.1, 4.4.1.28), encoded by stra:ATM98_04485.
- NAD + 2 L-Cysteine <=> NADH + H+ + L-Cystine in the cytosol. L-Cysteine:Nad+ Oxidoreductase (EC 1.8.1.6), no gene assigned.

Genes: stra:ATM98_05205, stra:ATM98_06810, stra:ATM98_06815, mgy:MGMSRv2__0393, sig:N596_09630, daa:AKL17_2636, stra:ATM98_01745, dsw:QR90_05065, stra:ATM98_05460, stra:ATM98_00255, mvz:myaer102_32000, stra:ATM98_05445, stra:ATM98_01535, bbe:BBR47_41630, stra:ATM98_00785, stra:ATM98_02230, stra:ATM98_05720, mpl:Mpal_1220, stra:ATM98_04485, stra:ATM98_00085, frc:KX01_414, stra:ATM98_03310, mdv:C5Q96_00430, stra:ATM98_04490

Subsystem: Cysteine and methionine metabolism